Cardiolipin Biosynthesis CL(i-12:0/a-13:0/i-14:0/i-20:0)[rac] (SMP0357054)

Organism: Homo sapiens
Category: Metabolite Pathway / Metabolic

Summary
Cardiolipin (CL) is an important component of the inner mitochondrial membrane where it constitutes about 20% of the total lipid composition. It is essential for the optimal function of numerous enzymes that are involved in mitochondrial energy metabolism (Wikipedia). Cardiolipin biosynthesis occurs mainly in the mitochondria, but there also exists an alternative synthesis route for CDP-diacylglycerol that takes place in the endoplasmic reticulum. This second route may supplement this pathway. All membrane-localized enzymes are coloured dark green in the image. First, dihydroxyacetone phosphate (or glycerone phosphate) from glycolysis is used by the cytosolic enzyme glycerol-3-phosphate dehydrogenase [NAD(+)] to synthesize sn-glycerol 3-phosphate. Second, the mitochondrial outer membrane enzyme glycerol-3-phosphate acyltransferase esterifies an acyl-group to the sn-1 position of sn-glycerol 3-phosphate to form 1-acyl-sn-glycerol 3-phosphate (lysophosphatidic acid or LPA). Third, the enzyme 1-acyl-sn-glycerol-3-phosphate acyltransferase converts LPA into phosphatidic acid (PA or 1,2-diacyl-sn-glycerol 3-phosphate) by esterifying an acyl-group to the sn-2 position of the glycerol backbone. PA is then transferred to the inner mitochondrial membrane to continue cardiolipin synthesis. Fourth, magnesium-dependent phosphatidate cytidylyltransferase catalyzes the conversion of PA into CDP-diacylglycerol. Fifth, CDP-diacylglycerol--glycerol-3-phosphate 3-phosphatidyltransferase synthesizes phosphatidylglycerophosphate (PGP). Sixth, phosphatidylglycerophosphatase and protein-tyrosine phosphatase dephosphorylates PGP to form phosphatidylglycerol (PG). Last, cardiolipin synthase catalyzes the synthesis of cardiolipin by transferring a phosphatidyl group from a second CDP-diacylglycerol to PG. It requires a divalent metal cation cofactor.

Proteins
Glycerol-3-phosphate dehydrogenase [NAD(+)], cytoplasmic (GPD1, P21695); 1-Acyl-sn-glycerol-3-phosphate acyltransferase epsilon (AGPAT5, Q9NUQ2); Phosphatidate cytidylyltransferase 2 (CDS2, O95674); CDP-diacylglycerol--glycerol-3-phosphate 3-phosphatidyltransferase, mitochondrial (PGS1, Q32NB8); Phosphatidylglycerophosphatase and protein-tyrosine phosphatase 1 (PTPMT1, Q8WUK0); Cardiolipin synthase (CRLS1, Q9UJA2); Glycerol-3-phosphate acyltransferase

Genes in the diagram
GPAM

Metabolites
Anteisotridecanoyl-CoA; CDP-DG(i-12:0/a-13:0); CDP-DG(i-14:0/i-20:0); Coenzyme A; Cytidine monophosphate; Cytidine triphosphate; Dihydroxyacetone phosphate; Glycerol 3-phosphate; Hydrogen Ion; Isododecanoyl-CoA; LysoPA(i-12:0/0:0); NAD; NADH; PA(i-12:0/a-13:0); PG(16:0/16:0); PGP(i-12:0/a-13:0); Phosphate; Pyrophosphate; Water

Reactions among these elements
1. Dihydroxyacetone phosphate + NADH => Glycerol 3-phosphate + NAD; enzyme: Glycerol-3-phosphate dehydrogenase [NAD(+)], cytoplasmic (GPD1)
2. Isododecanoyl-CoA + Glycerol 3-phosphate => Coenzyme A + LysoPA(i-12:0/0:0); enzyme: Glycerol-3-phosphate acyltransferase (GPAM)
3. LysoPA(i-12:0/0:0) + Anteisotridecanoyl-CoA => PA(i-12:0/a-13:0) + Coenzyme A; enzyme: 1-Acyl-sn-glycerol-3-phosphate acyltransferase epsilon (AGPAT5)
4. Cytidine triphosphate + PA(i-12:0/a-13:0) => Pyrophosphate + CDP-DG(i-12:0/a-13:0); enzyme: Phosphatidate cytidylyltransferase 2 (CDS2)
5. CDP-DG(i-12:0/a-13:0) + Glycerol 3-phosphate => PGP(i-12:0/a-13:0) + Cytidine monophosphate; enzyme: CDP-diacylglycerol--glycerol-3-phosphate 3-phosphatidyltransferase, mitochondrial (PGS1)

References
PMID 16678169, PMID 21173190, PMID 22409430, PMID 16460752, PMID 24549054, PMID 7772607, PMID 14702039, PMID 17974005